Published model iBsu1103: D-Glutamine and D-glutamate metabolism
Organism: an organism that the file does not name
3 reactions and 3 genes.
The model file names no subsystems; reactions are grouped by the subsystem or pathway that their identifiers have in BiGG, VMH, KEGG or MetaCyc, so a group may be only a fragment of its pathway.

1. L-Glutamate racemase (rxn00193), EC 5.1.1.3
   L-Glutamate <-> D-Glutamate  (cytosol)
   Genes: peg.2842

2. UDP-N-acetylmuramoyl-L-alanine:D-glutamate ligase(ADP-forming) (rxn02008), EC 6.3.2.9
   ATP + D-Glutamate + UDP-N-acetylmuramoyl-L-alanine -> ADP + Phosphate + H+ + UDP-N-acetylmuramoyl-L-alanyl-D-glutamate  (cytosol)
   Genes: peg.1522

3. UDP-N-acetylmuramate:L-alanine ligase (ADP-forming) (rxn02286), EC 6.3.2.8
   ATP + L-Alanine + UDP-MurNAc -> ADP + Phosphate + H+ + UDP-N-acetylmuramoyl-L-alanine  (cytosol)
   Genes: peg.2982